Path2Models BMID000000140743: Nitrotoluene degradation
Organism: Cellulomonas flavigena (strain ATCC 482 / DSM 20109 / NCIB 8073 / NRS 134)
3 reactions and 1 gene.
The model assigns no subsystems; reactions are grouped by the KEGG pathway of their KEGG reaction, so a group may be only a fragment of its pathway. Arrows are two-way because the pipeline did not curate directions.

1. R08042, EC 1.-.-.-
   H2O + 2-hydroxylamino-4,6-dinitrotoluene + 2 NAD(+) ⇌ 2 H(+) + 2 NADH(2-) + 2,4,6-trinitrotoluene  (intracellular)
   Genes: Cfla_3384

2. R08017, EC 1.-.-.-
   2 H(+) + 2 NADH(2-) + 2,4,6-trinitrotoluene ⇌ 4-hydroxylamino-2,6-dinitrotoluene + H2O + 2 NAD(+)  (intracellular)
   Genes: Cfla_3384

3. R08014, EC 1.-.-.-, 1.7.1.-
   2 H(+) + 2,4,6-trinitrotoluene + 2 NADPH ⇌ 4-hydroxylamino-2,6-dinitrotoluene + H2O + 2 NADP(+)  (intracellular)
   Genes: Cfla_3384